One subsystem of AGORA2 Enterococcus faecium TX0133B, a genome-scale metabolic model of Enterococcus faecium TX0133B, version 2.01: 64 reactions and 44 genes.

reaction | equation | compartment | EC | gene rule | PMID
dTDP-4-amino-4,6-dideoxy-D-glucose ammonia-lyase(dTDP-3-oxo-4,6-dideoxy-D-glucose-forming) | dTDP-4-amino-4,6-dideoxy-D-galactose <=> dTDP-3-oxo-4,6-dideoxy-D-glucose + Ammonium | cytosol | - | E6A31_RS09245 [WP_002296449.1] or HMPREF9526_RS13800 | -
R07384 | CMP + 2 proton + Plasmenylethanolamine <=> 1-Alkenyl-2-acylglycerol + CDP-ethanolamine(1-) | cytosol | - | mraY [WP_002286639.1] or HMPREF9526_RS06855 | -
CDP-glycerol polyglycerophosphate glycerophosphotransferase | N-Acetyl-beta-D-mannosaminyl-1,4-N-acetyl-D- glucosaminyldiphosphoundecaprenol + 45 CDPglycerol <=> 45 CMP + 45 proton + Prenol-45n teichoic acid | cytosol | - | - | -
D-alanine-polyphosphoribitol ligase | 45 D-alanine + 45 ATP + Prenol-45n teichoic acid => 45 AMP + 45 Water + 45 Diphosphate + Prenol-45n teichoic acid-alanine substituted | cytosol | - | (HMPREF9526_RS07065 or HMPREF9526_RS07070) and (dltC [WP_002288092.1] or HMPREF9526_RS07055) and HMPREF9526_RS07060 and HMPREF9526_RS07050 | -
Teichoic acid D-alanine substituted export | Peptidoglycan polymer (n-1 subunits) + Prenol-45n teichoic acid-alanine substituted <=> glycerol teichoic acid (n=45), linked, D-ala substituted + Undecaprenyl phosphate | cytosol | - | (HMPREF9526_RS04470 or HMPREF9526_RS00075) and HMPREF9526_RS04475 | -
UDP-N-acetylglucosamine:undecaprenylphosphate N-acetylglucosamine -1-phosphate transferase | UDP-N-acetyl-alpha-D-glucosamine(2-) + Undecaprenyl phosphate => UMP + Undecaprenyl diphospho N-acetyl-glucosamine | cytosol | 2.7.8.33 | HMPREF9526_RS08595 | -
Minor teichoic acid synthesis (n=30) | Water + 30 UDP-N-acetyl-D-galactosamine(2-) + 30 UDPglucose <=> minor teichoic acid (acetylgalactosamine glucose phosphate, n=30) + 30 UDP + 30 UMP | cytosol | - | - | -
phospho-N-acetylmuramoyl-pentapeptide-transferase (gamma-glutamate) | UDP-N-acetylmuramoyl-L-alanyl-gamma-D-glutamyl-L-lysyl-D-alanyl-D-alanine + Undecaprenyl phosphate => Undecaprenyl-diphospho-N-acetylmuramoyl-L-alanyl-gamma-D-glutamyl-L-lysyl-D-alanyl-D-alanine + UMP | cytosol | 2.7.8.13 | HMPREF9526_RS06855 or mraY [WP_002286639.1] | -
UDP-N-acetylglucosamine-N-acetylmuramyl-(pentapeptide)pyrophosphoryl-undecaprenol N-acetylglucosamine transferase | Undecaprenyl-diphospho-N-acetylmuramoyl-L-alanyl-gamma-D-glutamyl-L-lysyl-D-alanyl-D-alanine + UDP-N-acetyl-alpha-D-glucosamine(2-) => proton + Undecaprenyl-diphospho-N-acetylmuramoyl-(N-acetylglucosamine)-L-alanyl-gamma-D-glutamyl-L-lysyl-D-alanyl-D-alanine + UDP | cytosol | 2.4.1.227 | murG [WP_002286637.1] or HMPREF9526_RS06845 | -
glutamine synthetase (uaaGgla) | ATP + Ammonium + Undecaprenyl-diphospho-N-acetylmuramoyl-(N-acetylglucosamine)-L-alanyl-gamma-D-glutamyl-L-lysyl-D-alanyl-D-alanine => ADP + proton + hydrogenphosphate + Undecaprenyl-diphospho-N-acetylmuramoyl-(N-acetylglucosamine)-L-alanyl-D-isoglutaminyl-L-lysyl-D-alanyl-D-alanine | cytosol | 6.3.1.2 | HMPREF9526_RS13230 | -
phospho-N-acetylmuramoyl-pentapeptide-transferase (meso-2,6-diaminopimelate) | Undecaprenyl phosphate + UDP-N-acetylmuramoyl-L-alanyl-D-glutamyl-meso-2,6-diaminopimeloyl-D-alanyl-D-alanine => Undecaprenyl-diphospho-N-acetylmuramoyl-L-alanyl-D-glutamyl-meso-2,6-diaminopimeloyl-D-alanyl-D-alanine + UMP | cytosol | 2.7.8.13 | mraY [WP_002286639.1] or HMPREF9526_RS06855 | -
UDP-N-acetylglucosamine-N-acetylmuramyl-(pentapeptide)pyrophosphoryl-undecaprenol N-acetylglucosamine transferase | UDP-N-acetyl-alpha-D-glucosamine(2-) + Undecaprenyl-diphospho-N-acetylmuramoyl-L-alanyl-D-glutamyl-meso-2,6-diaminopimeloyl-D-alanyl-D-alanine => proton + Undecaprenyl-diphospho-N-acetylmuramoyl-(N-acetylglucosamine)-L-ala-D-glu-meso-2,6-diaminopimeloyl-D-ala-D-ala + UDP | cytosol | 2.4.1.227 | HMPREF9526_RS06845 or murG [WP_002286637.1] | -
glutamine synthetase (uaagmda) | ATP + Ammonium + Undecaprenyl-diphospho-N-acetylmuramoyl-(N-acetylglucosamine)-L-ala-D-glu-meso-2,6-diaminopimeloyl-D-ala-D-ala => ADP + proton + hydrogenphosphate + Undecaprenyl-diphospho-N-acetylmuramoyl-(N-acetylglucosamine)-L-alanyl-D-glutaminyl-meso-2,6-diaminopimeloyl-D-alanyl-D-alanine | cytosol | 6.3.1.2 | HMPREF9526_RS13230 | -
Peptidoglycan subunit synthesis | Peptidoglycan polymer (n-1 subunits) + proton + Undecaprenyl-diphospho-N-acetylmuramoyl-(N-acetylglucosamine)-L-ala-D-glu-meso-2,6-diaminopimeloyl-D-ala-D-ala => Peptidoglycan polymer (n subunits) + Carbon dioxide + Undecaprenyl diphosphate | cytosol | - | HMPREF9526_RS03995 or HMPREF9526_RS03270 or HMPREF9526_RS09435 | -
undecaprenyl-diphosphatase | Water + Undecaprenyl diphosphate => proton + hydrogenphosphate + Undecaprenyl phosphate | cytosol | 3.6.1.27 | HMPREF9526_RS06610 or E6A31_RS05850 [WP_002289121.1] | -
Teichoic acid glucose substituted export | Peptidoglycan polymer (n-1 subunits) + Prenol-45n teichoic acid-glucose substituted <=> glycerol teichoic acid (n=45), linked, glucose substituted + Undecaprenyl phosphate | cytosol | - | (HMPREF9526_RS00075 or HMPREF9526_RS04470) and HMPREF9526_RS04475 | -
Teichoic acid unsubstituted export | Peptidoglycan polymer (n-1 subunits) + Prenol-45n teichoic acid <=> glycerol teichoic acid (n=45), linked, unsubstituted + Undecaprenyl phosphate | cytosol | - | (HMPREF9526_RS04470 or HMPREF9526_RS00075) and HMPREF9526_RS04475 | -
Polyglycerol-phosphate alpha-glucosyltransferase | Prenol-45n teichoic acid + 45 UDPglucose <=> 45 proton + Prenol-45n teichoic acid-glucose substituted + 45 UDP | cytosol | - | - | -
Ethanolamine ammonia-lyase | Ethanolamine => Acetaldehyde + Ammonium | cytosol | 4.3.1.7 | purB [WP_002288023.1] or HMPREF9526_RS09010 | -
glucosamine-1-phosphate N-acetyltransferase | Acetyl-CoA + D-Glucosamine 1-phosphate => N-Acetyl-D-glucosamine 1-phosphate + Coenzyme A + proton | cytosol | 2.3.1.157 | 749524.3.769_5_4.peg | -
glutamine synthetase (uaaAgld) | ATP + Ammonium + Undecaprenyl-diphospho-N-acetylmuramoyl-(N-acetylglucosamine)-L-alanyl-D-glutamyl-L-lysyl-D-alanyl-D-alanine => ADP + proton + hydrogenphosphate + Undecaprenyl-diphospho-N-acetylmuramoyl-(N-acetylglucosamine)-L-alanyl-D-glutaminyl-L-lysyl-D-alanyl-D-alanine | cytosol | 6.3.1.2 | HMPREF9526_RS13230 | -
Hexadecanoyl(palmitoyl)-glycerol-3-phosphate O-acyltransferase | Glycerol 3-phosphate + fa6coa,Iso-C16:0 CoA Isohexadecanoyl-CoA <=> 1-hexadecanoyl-sn-glycerol 3-phosphate + Coenzyme A | cytosol | - | plsY [WP_002296995.1] or (HMPREF9526_RS02285 and HMPREF9526_RS00595) | -
isoheptadecanoyl-UDP-glucosyltransferase (monoglucosyl) | 1,2-Diisoheptadecanoyl-sn-glycerol + UDPglucose <=> proton + Monoglucosyl-1,2 diisoheptadecanoylglycerol + UDP | cytosol | - | - | -
isoheptadecanoyl-UDP-glucosyltransferase (diglucosyl) | Monoglucosyl-1,2 diisoheptadecanoylglycerol + UDPglucose <=> Diglucosyl-1,2 diisoheptadecanoylglycerol + proton + UDP | cytosol | - | - | -
isoheptadecanoyl-lipoteichoic acid synthesis (n=24), linked, unsubstituted | 24 CDPglycerol + Diglucosyl-1,2 diisoheptadecanoylglycerol <=> 24 CMP + 24 proton + Isoheptadecanoyllipoteichoic acid (n=24), linked, unsubstituted | cytosol | 2.7.8.12 | - | -
Isoheptadecanoyl-lipoteichoic acid synthesis n=24 linked glucose substituted | Isoheptadecanoyllipoteichoic acid (n=24), linked, unsubstituted + 24 UDPglucose <=> 24 proton + Isoheptadecanoyllipoteichoic acid (n=24), linked, glucose substituted + 24 UDP | cytosol | - | - | -
Isoheptadecanoyl-lipoteichoic acid synthesis n=24 unlinked D-alanine substituted | 24 D-alanine + 24 ATP + Isoheptadecanoyllipoteichoic acid (n=24), linked, unsubstituted => 24 AMP + 24 Water + Isoheptadecanoyllipoteichoic acid (n=24), linked, D-alanine substituted + 24 Diphosphate | cytosol | - | HMPREF9526_RS07050 | -
isoheptadecanoyl-lipoteichoic acid synthesis (n=24), linked, N-acetylglucosamine substituted | Isoheptadecanoyllipoteichoic acid (n=24), linked, unsubstituted + 24 UDP-N-acetyl-alpha-D-glucosamine(2-) <=> 24 proton + Isoheptadecanoyllipoteichoic acid (n=24), linked, N-acetyl-D-glucosamine + 24 UDP | cytosol | 2.7.8.- | HMPREF9526_RS08595 | -
dTDP-4-oxo-2,6-dideoxy-D-glucose 3,5-epimerase | dTDP-4-oxo-2,6-dideoxy-D-glucose <=> dTDP-4-oxo-2,6-dideoxy-L-mannose | cytosol | - | HMPREF9526_RS12925 or WP_002302184.1 | -
dTDP-4-oxo-2,6-dideoxy-L-glucose epimerase | dTDP-4-oxo-2,6-dideoxy-alpha-D-glucose <=> dTDP-4-oxo-2,6-dideoxy-L-glucose | cytosol | - | HMPREF9526_RS12925 or WP_002302184.1 | -
phosphoglucosamine mutase | D-Glucosamine 1-phosphate <=> D-Glucosamine 6-phosphate | cytosol | 5.4.2.10 | 749524.3.719_3.peg or 749524.3.845_3.peg | -
Stearoyl-glycerol-3-phosphate O-acyltransferase | Glycerol 3-phosphate + Stearoyl-CoA (n-C18:0CoA) => 1-octadecanoyl-sn-glycerol 3-phosphate + Coenzyme A | cytosol | - | plsY [WP_002296995.1] or (HMPREF9526_RS00595 and HMPREF9526_RS02285) | -
Stearoyl-UDP-glucosyltransferase monoglucosyl | 1,2-Diacyl-sn-glycerol (dioctadecanoyl, n-C18:0) + UDPglucose => proton + Monoglucosyl-1,2 distearoylglycerol + UDP | cytosol | - | - | -
Stearoyl-UDP-glucosyltransferase diglucosyl | Monoglucosyl-1,2 distearoylglycerol + UDPglucose => Diglucosyl-1,2 distearoylglycerol + proton + UDP | cytosol | - | - | -
stearoyl-lipoteichoic acid synthesis (n=24), linked, unsubstituted | 24 CDPglycerol + Diglucosyl-1,2 distearoylglycerol <=> 24 CMP + 24 proton + Stearoyllipoteichoic acid (n=24), linked, unsubstituted | cytosol | 2.7.8.12 | - | -
Stearoyl-lipoteichoic acsd synthesis n=24 linked glucose substituted | Stearoyllipoteichoic acid (n=24), linked, unsubstituted + 24 UDPglucose <=> 24 proton + Stearoyllipoteichoic acid (n=24), linked, glucose substituted + 24 UDP | cytosol | - | - | -
Stearoyl-lipoteichoic acid synthesis n=24 unlinked D-alanine substituted | 24 D-alanine + 24 ATP + Stearoyllipoteichoic acid (n=24), linked, unsubstituted => 24 AMP + 24 Water + 24 Diphosphate + Stearoyllipoteichoic acid (n=24), linked, D-alanine substituted | cytosol | - | HMPREF9526_RS07050 | -
stearoyl-lipoteichoic acid synthesis (n=24), linked, N-acetylglucosamine substituted | Stearoyllipoteichoic acid (n=24), linked, unsubstituted + 24 UDP-N-acetyl-alpha-D-glucosamine(2-) <=> 24 proton + Stearoyllipoteichoic acid (n=24), linked, N-acetyl-D-glucosamine + 24 UDP | cytosol | 2.7.8.- | HMPREF9526_RS08595 | -
Tetradecanoyl-CoA(myristoyl)-glycerol-3-phosphate O-acyltransferase | Glycerol 3-phosphate + Tetradecanoyl-CoA (n-C14:0CoA) <=> 1-tetradecanoyl-sn-glycerol 3-phosphate + Coenzyme A | cytosol | - | plsY [WP_002296995.1] or (HMPREF9526_RS00595 and HMPREF9526_RS02285) | -
DTDP-4-Dehydrorhamnose 3, 5-Epimerase | dTDP-4-dehydro-6-deoxy-alpha-D-glucose(2-) => dTDP-4-dehydro-6-deoxy-L-mannose(2-) | cytosol | 5.1.3.13 | rfbC [WP_002286442.1] or HMPREF9526_RS08620 | -
anteisoheptadecanoyl-lipoteichoic acid synthesis (n=24), linked, unsubstituted | 24 CDPglycerol + Diglucosyl-1,2 dianteisoheptadecanoylglycerol <=> Anteisoheptadecanoyllipoteichoic acid (n=24), linked, unsubstituted + 24 CMP + 24 proton | cytosol | 2.7.8.12 | - | -
Anteisoheptadecanoyl-lipoteichoic acid synthesis n=24 linked glucose substituted | Anteisoheptadecanoyllipoteichoic acid (n=24), linked, unsubstituted + 24 UDPglucose <=> Anteisoheptadecanoyllipoteichoic acid (n=24), linked, glucose substituted + 24 proton + 24 UDP | cytosol | - | - | -
Anteisoheptadecanoyl-lipoteichoic acid synthesis n=24 unlinked D-alanine substituted | Anteisoheptadecanoyllipoteichoic acid (n=24), linked, unsubstituted + 24 D-alanine + 24 ATP => Anteisoheptadecanoyllipoteichoic acid (n=24), linked, D-alanine substituted + 24 AMP + 24 Water + 24 Diphosphate | cytosol | - | HMPREF9526_RS07050 | -
anteisoheptadecanoyl-lipoteichoic acid synthesis (n=24), linked, N-acetylglucosamine substituted | Anteisoheptadecanoyllipoteichoic acid (n=24), linked, unsubstituted + 24 UDP-N-acetyl-alpha-D-glucosamine(2-) <=> Anteisoheptadecanoyllipoteichoic acid (n=24), linked, N-acetyl-D-glucosamine + 24 proton + 24 UDP | cytosol | 2.7.8.- | HMPREF9526_RS08595 | -
Myristoyl-lipoteichoic acid synthesis n=24 unlinked D-alanine substituted | 24 D-alanine + 24 ATP + Myristoyllipoteichoic acid (n=24), linked, unsubstituted => 24 AMP + 24 Water + Myristoyllipoteichoic acid (n=24), linked, D-alanine substituted + 24 Diphosphate | cytosol | - | HMPREF9526_RS07050 | -
Palmitoyl-lipoteichoic acid synthesis n=24 unlinked D-alanine substituted | 24 D-alanine + 24 ATP + Palmitoyllipoteichoic acid (n=24), linked, unsubstituted => 24 AMP + 24 Water + Palmitoyllipoteichoic acid (n=24), linked, D-alanine substituted + 24 Diphosphate | cytosol | - | HMPREF9526_RS07050 | -
Anteisopentadecanoyl-lipoteichoic acid synthesis n=24 unlinked D-alanine substituted | Anteisopentadecanoyllipoteichoic acid (n=24), linked, unsubstituted + 24 D-alanine + 24 ATP => Anteisopentadecanoyllipoteichoic acid (n=24), linked, D-alanine substituted + 24 AMP + 24 Water + 24 Diphosphate | cytosol | - | HMPREF9526_RS07050 | -
Isotetradecanoyl-lipoteichoic acid synthesis n=24 unlinked D-alanine substituted | 24 D-alanine + 24 ATP + Isotetradecanoyllipoteichoic acid (n=24), linked, unsubstituted => 24 AMP + 24 Water + Isotetradecanoyllipoteichoic acid (n=24), linked, D-alanine substituted + 24 Diphosphate | cytosol | - | HMPREF9526_RS07050 | -
Isopentadecanoyl-lipoteichoic acid synthesis n=24 unlinked D-alanine substituted | 24 D-alanine + 24 ATP + Isopentadecanoyllipoteichoic acid (n=24), linked, unsubstituted => 24 AMP + 24 Water + Isopentadecanoyllipoteichoic acid (n=24), linked, D-alanine substituted + 24 Diphosphate | cytosol | - | HMPREF9526_RS07050 | -
Isohexadecanoyl-lipoteichoic acid synthesis n=24 unlinked D-alanine substituted | 24 D-alanine + 24 ATP + Isohexadecanoyllipoteichoic acid (n=24), linked, unsubstituted => 24 AMP + 24 Water + Isohexadecanoyllipoteichoic acid (n=24), linked, D-alanine substituted + 24 Diphosphate | cytosol | - | HMPREF9526_RS07050 | -
myristoyl-lipoteichoic acid synthesis (n=24), linked, N-acetylglucosamine substituted | Myristoyllipoteichoic acid (n=24), linked, unsubstituted + 24 UDP-N-acetyl-alpha-D-glucosamine(2-) <=> 24 proton + Myristoyllipoteichoic acid (n=24), linked, N-acetyl-D-glucosamine + 24 UDP | cytosol | 2.7.8.- | HMPREF9526_RS08595 | -
palmitoyl-lipoteichoic acid synthesis (n=24), linked, N-acetylglucosamine substituted | Palmitoyllipoteichoic acid (n=24), linked, unsubstituted + 24 UDP-N-acetyl-alpha-D-glucosamine(2-) <=> 24 proton + Palmitoyllipoteichoic acid (n=24), linked, N-acetyl-D-glucosamine + 24 UDP | cytosol | 2.7.8.- | HMPREF9526_RS08595 | -
anteisopentadecanoyl-lipoteichoic acid synthesis (n=24), linked, N-acetylglucosamine substituted | Anteisopentadecanoyllipoteichoic acid (n=24), linked, unsubstituted + 24 UDP-N-acetyl-alpha-D-glucosamine(2-) <=> Anteisopentadecanoyllipoteichoic acid (n=24), linked, N-acetyl-D-glucosamine + 24 proton + 24 UDP | cytosol | 2.7.8.- | HMPREF9526_RS08595 | -
isotetradecanoyl-lipoteichoic acid synthesis (n=24), linked, N-acetylglucosamine substituted | Isotetradecanoyllipoteichoic acid (n=24), linked, unsubstituted + 24 UDP-N-acetyl-alpha-D-glucosamine(2-) <=> 24 proton + Isotetradecanoyllipoteichoic acid (n=24), linked, N-acetyl-D-glucosamine + 24 UDP | cytosol | 2.7.8.- | HMPREF9526_RS08595 | -
isopentadecanoyl-lipoteichoic acid synthesis (n=24), linked, N-acetylglucosamine substituted | Isopentadecanoyllipoteichoic acid (n=24), linked, unsubstituted + 24 UDP-N-acetyl-alpha-D-glucosamine(2-) <=> 24 proton + Isopentadecanoyllipoteichoic acid (n=24), linked, N-acetyl-D-glucosamine + 24 UDP | cytosol | 2.7.8.- | HMPREF9526_RS08595 | -
isohexadecanoyl-lipoteichoic acid synthesis (n=24), linked, N-acetylglucosamine substituted | Isohexadecanoyllipoteichoic acid (n=24), linked, unsubstituted + 24 UDP-N-acetyl-alpha-D-glucosamine(2-) <=> 24 proton + Isohexadecanoyllipoteichoic acid (n=24), linked, N-acetyl-D-glucosamine + 24 UDP | cytosol | 2.7.8.- | HMPREF9526_RS08595 | -
UDP-N-acetylenolpyruvoylglucosamine reductase | proton + Nicotinamide adenine dinucleotide phosphate - reduced + UDP-N-acetyl-3-O-(1-carboxyvinyl)-D-glucosamine => Nicotinamide adenine dinucleotide phosphate + UDP-N-acetylmuramate | cytosol | 1.1.1.158 | HMPREF9526_RS14085 or murB [WP_002287058.1] | -
UDP-N-acetylmuramoyl-L-alanine synthetase | L-alanine + ATP + UDP-N-acetylmuramate => ADP + proton + hydrogenphosphate + UDP-N-acetylmuramoyl-L-alanine | cytosol | 6.3.2.8 | HMPREF9526_RS07475 | -
UDP-N-acetylmuramoyl-L-alanyl-D-glutamate synthetase | ATP + D-Glutamate + UDP-N-acetylmuramoyl-L-alanine => ADP + proton + hydrogenphosphate + UDP-N-acetylmuramoyl-L-alanyl-D-glutamate | cytosol | 6.3.2.9 | murD [WP_002286638.1] or HMPREF9526_RS06850 | -
UDP-N-acetylmuramoyl-L-alanyl-D-glutamate:L-lysine ligase | ATP + L-lysine + UDP-N-acetylmuramoyl-L-alanyl-D-glutamate <=> ADP + proton + hydrogenphosphate + UDP-N-acetylmuramoyl-L-alanyl-alpha-D-glutamyl-L-lysine | cytosol | - | HMPREF9526_RS05850 or E6A31_RS08000 [WP_002289886.1] | -
UDP-N-acetylmuramoyl-L-alanyl-D-glutamyl-meso-2,6-diaminopimelate synthetase | meso-2,6-Diaminoheptanedioate + ATP + UDP-N-acetylmuramoyl-L-alanyl-D-glutamate => ADP + proton + hydrogenphosphate + UDP-N-acetylmuramoyl-L-alanyl-D-gamma-glutamyl-meso-2,6-diaminopimelate | cytosol | 6.3.2.13 | E6A31_RS09935 [WP_002294071.1] | -
UDP-N-acetylmuramoyl-L-alanyl-D-glutamyl-meso-2,6-diaminopimeloyl-D-alanyl-D-alanine synthetase | D-Alanyl-D-alanine + ATP + UDP-N-acetylmuramoyl-L-alanyl-D-gamma-glutamyl-meso-2,6-diaminopimelate => ADP + proton + hydrogenphosphate + UDP-N-acetylmuramoyl-L-alanyl-D-glutamyl-meso-2,6-diaminopimeloyl-D-alanyl-D-alanine | cytosol | 6.3.2.15 | WP_002305320.1 | -
UDP-N-acetylmuramate:NADP+ oxidoreductase | proton + Nicotinamide adenine dinucleotide - reduced + UDP-N-acetyl-3-O-(1-carboxyvinyl)-D-glucosamine => Nicotinamide adenine dinucleotide + UDP-N-acetylmuramate | cytosol | - | murB [WP_002287058.1] | -
Undecaprenyl diphosphate synthase | Farnesyl diphosphate + 8 Isopentenyl diphosphate => 8 Diphosphate + Undecaprenyl diphosphate | cytosol | 2.5.1.31 | HMPREF9526_RS05710 | -

Subsystem: Cell wall biosynthesis